00040 - Pentose and glucuronate interconversions in Parageobacillus thermoglucosidasius
Subsystem of Parageobacillus thermoglucosidasius NCIMB 11955 genome-scale model (HaijiaoShi/BIM), a genome-scale metabolic model of Parageobacillus thermoglucosidasius. It holds 15 reactions and 20 genes.

- UTP + D-Glucose -> Pyrophosphate + UDP-glucose + H+ in the cytosol. UTP:alpha-D-glucose-1-phosphate uridylyltransferase (EC 2.7.7.9, 2.7.7.64), encoded by G_RTMO02542 or G_RTMO02543 or G_RTMO00242 or G_RTMO02540 or G_RTMO02020. KEGG R00289; MetaNetX MNXR143121.
- H2O + UDP-glucose + 2 NAD+ -> UDP-glucuronate + 2 NADH + 3 H+ in the cytosol. UDP-glucose:NAD+ 6-oxidoreductase (EC 1.1.1.22), encoded by G_RTMO02018 or G_RTMO00301. KEGG R00286; MetaNetX MNXR141783.
- D-Glucose <-> D-Fructose in the cytosol. D-glucose aldose-ketose-isomerase (EC 5.3.1.5), encoded by G_RTMO01748. KEGG R00307; MetaNetX MNXR105254.
- NAD+ + D-Sorbitol <-> D-Fructose + NADH + H+ in the cytosol. D-Glucitol:NAD+ 2-oxidoreductase (EC 1.1.1.14, 1.1.1.15), encoded by G_RTMO01422 or G_RTMO01419. KEGG R00875; MetaNetX MNXR104283.
- D-Xylose <-> D-Xylulose in the cytosol. D-xylose aldose-ketose-isomerase (EC 5.3.1.5), encoded by G_RTMO01748. KEGG R01432; MetaNetX MNXR105253.
- ATP + D-Xylulose -> D-Xylulose 5-phosphate + ADP in the cytosol. ATP:D-xylulose 5-phosphotransferase (EC 2.7.1.17), encoded by G_RTMO01749. KEGG R01639; MetaNetX MNXR105255.
- D-Ribulose 5-phosphate <-> D-Xylulose 5-phosphate in the cytosol. D-Ribulose-5-phosphate 3-epimerase (EC 5.1.3.1), encoded by G_RTMO04040. KEGG R01529; MetaNetX MNXR104083.
- L-Ribulose 5-phosphate <-> D-Xylulose 5-phosphate in the cytosol. L-ribulose-5-phosphate 4-epimerase (EC 5.1.3.4), encoded by G_RTMO02157. KEGG R05850; MetaNetX MNXR103434.
- L-Arabinose <-> L-Ribulose in the cytosol. L-Arabinose aldose-ketose-isomerase (EC 5.3.1.4), encoded by G_RTMO01728. KEGG R01761; MetaNetX MNXR107160.
- ATP + L-Ribulose -> L-Ribulose 5-phosphate + ADP in the cytosol. ATP:L-ribulose 5-phosphotransferase (EC 2.7.1.16), encoded by G_RTMO01727. KEGG R02439; MetaNetX MNXR103433.
- ATP + L-Xylulose -> L-Xylulose + ADP in the cytosol. ATP:L-xylulose 1-phosphotransferase (EC 2.7.1.5), encoded by G_RTMO00470. KEGG R01902; MetaNetX MNXR139076.
- L-Xylulose <-> Glycolaldehyde + Glyceronephosphate in the cytosol. L-xylulose 1-phosphate glycolaldehyde-lyase (glycerone-phosphate-forming) (EC 4.1.2.19), encoded by G_RTMO00472. KEGG R01785; MetaNetX MNXR99462.
- H+ + L-Rhamnulose 1-phosphate <-> Glyceronephosphate + L-Lactaldehyde in the cytosol. Rhamnulose-1-phosphate aldolase (EC 4.1.2.19), encoded by G_RTMO06025. KEGG R02263; MetaNetX MNXR104043.
- ATP + L-Rhamnulose -> H+ + ADP + L-Rhamnulose 1-phosphate in the cytosol. Rhamnulokinase (EC 2.7.1.5), encoded by G_RTMO06024. KEGG R03014; MetaNetX MNXR104039.
- UTP + beta-L-Arabinose 1-phosphate -> Pyrophosphate + UDP-L-arabinose in the cytosol. UDP-sugar pyrophosphorylase (EC 2.7.7.64), encoded by G_RTMO06067. KEGG R08845.